Transport in Francisella tularensis subsp. tularensis str. SCHU S4 substr. NR-28534
Subsystem of 1341656.4 (emmamglass/Bacterial_Pathogens_GENRE_Database), a genome-scale metabolic model of Francisella tularensis subsp. tularensis str. SCHU S4 substr. NR-28534. It holds 34 reactions.
The model file names no subsystems; reactions are grouped by the subsystem or pathway that their identifiers have in BiGG, VMH, KEGG or MetaCyc, so a group may be only a fragment of its pathway.

1. calcium transport in/out via proton antiporter (rxn05514_c), EC 2.A.19.-.-
   Ca2+ [extracellular] + H+ [extracellular] <=> Ca2+ [cytosol] + H+ [cytosol]

2. Sulfite Reductase (methylmenaquinone) (rxn13746_c)
   Sulfite [extracellular] + 3 methymenaquinol 7 [extracellular] <=> 3 methylmenaquinone 7 [cytosol] + 3 H2O [cytosol] + H2S [cytosol]

3. Co(III) Reductase: S. oneidensis (rxn13679_c)
   2 Co3+ [extracellular] + methymenaquinol 7 [extracellular] <=> 2 H+ [cytosol] + 2 Co2+ [cytosol] + methylmenaquinone 7 [cytosol]

4. Rxnbwi-115367.Ce (rxn05166_c)
   Co2+ [extracellular] + H2O [extracellular] + ATP [cytosol] <=> ADP [cytosol] + Phosphate [cytosol] + H+ [cytosol] + Co2+ [cytosol]

5. Tetrathionate Reductase (rxn13752_c)
   Tetrathionate [extracellular] + methymenaquinol 7 [extracellular] <=> 2 H2S2O3 [cytosol] + methylmenaquinone 7 [cytosol]

6. Light_rxn_1 (rxn31584_c)
   2 NADPH [cytosol] + O2 [cytosol] + 14 H+ [cytosol] => 2 H2O [extracellular] + 2 NADP [cytosol] + 12 H+ [extracellular]

7. electrogenic potassium:proton antiport (rxn41398_c)
   2 H+ [extracellular] + K+ [extracellular] <=> 2 H+ [cytosol] + K+ [cytosol]

8. magnesium (Mg+2) transport in/out via proton antiport (periplasm) (rxn08921_c)
   Mg [extracellular] + 2 H+ [extracellular] <=> 2 H+ [cytosol] + Mg [cytosol]

9. GTP/GDP translocase, mitochondrial (electroneutral) (rxn13307_c)
   H+ [extracellular] <=> GDP [cytosol] + GTP [cytosol] + H+ [cytosol]

10. manganese (Mn+2) transport out via proton antiport (periplasm) (rxn08946_c)
   Mn2+ [extracellular] + H+ [extracellular] <=> Mn2+ [cytosol] + H+ [cytosol]

11. sulfate transport exchange via proton symport (rxn10604_c)
   H+ [extracellular] + Sulfite [extracellular] <=> H+ [cytosol] + Sulfite [cytosol]

12. Transport of dethiobiotin, mitochondrial (rxn13121_c)
   Dethiobiotin [extracellular] <=> Dethiobiotin [cytosol]

13. Mitochondrial thiamine pyrophosphate carrier 1 (rxn13096_c)
   TPP [extracellular] <=> TPP [cytosol]

14. Cotransport of L-histidine and H+ (rxn44825_c)
   2 H+ [extracellular] + 2 L-Histidine [extracellular] <=> 2 H+ [cytosol] + 2 L-Histidine [cytosol]

15. Chloride/Proton Antiport (rxn08233_c)
   2 Cl- [extracellular] + H+ [extracellular] <=> H+ [cytosol] + 2 Cl- [cytosol]

16. L-Valine Transport In Via Sodium Symport (rxn05242_c)
   L-Valine [extracellular] + Na+ [extracellular] <=> L-Valine [cytosol] + Na+ [cytosol]

17. Cotransport of L-phenylalanine and H+ (rxn40745_c)
   2 L-Phenylalanine [extracellular] + 2 H+ [extracellular] <=> 2 L-Phenylalanine [cytosol] + 2 H+ [cytosol]

18. Cotransport of L-cysteine and H+ (rxn47074_c)
   2 H+ [extracellular] + 2 L-Cysteine [extracellular] <=> 2 H+ [cytosol] + 2 L-Cysteine [cytosol]

19. Cotransport of L-serine and H+ (rxn42988_c)
   2 L-Serine [extracellular] + 2 H+ [extracellular] <=> 2 L-Serine [cytosol] + 2 H+ [cytosol]

20. sodium independent glutamine/arginine exchange (rxn27379_c)
   L-Arginine [extracellular] + L-Glutamine [extracellular] <=> L-Arginine [cytosol] + L-Glutamine [cytosol]

21. - (rxn32502_c)
   L-Glutamate [extracellular] + L-Proline [extracellular] <=> L-Glutamate [cytosol] + L-Proline [cytosol]

22. L-Lysine Transport Out Via Proton Antiport Reversible (rxn05305_c)
   L-Lysine [extracellular] + H+ [extracellular] <=> L-Lysine [cytosol] + H+ [cytosol]

23. Cotransport of L-methionine and H+ (rxn47471_c)
   2 L-Methionine [extracellular] + 2 H+ [extracellular] <=> 2 L-Methionine [cytosol] + 2 H+ [cytosol]

24. L-threonine  via sodium symport (periplasm) (rxn09306_c)
   L-Threonine [extracellular] + Na+ [extracellular] <=> L-Threonine [cytosol] + Na+ [cytosol]

25. Trans-Rxnavi-26568.Ce (rxn05468_c)
   O2 [extracellular] <=> O2 [cytosol]

26. Branched-chain amino acid:Na+ symporter (Isoleucine) (rxn29051_c)
   L-Isoleucine [extracellular] + Na+ [extracellular] <=> L-Isoleucine [cytosol] + Na+ [cytosol]

27. Trans-Rxnbwi-115637.Ce.Maizeexp.Asn_Asn (rxn05508_c)
   H+ [extracellular] + L-Asparagine [extracellular] <=> H+ [cytosol] + L-Asparagine [cytosol]

28. Trans-Rxnbwi-115637.Ce.Maizeexp.Trp_Trp (rxn05663_c), EC 2.A.3.1.-
   L-Tryptophan [extracellular] + H+ [extracellular] <=> L-Tryptophan [cytosol] + H+ [cytosol]

29. Cotransport of L-glycine and H+ (rxn42058_c)
   2 Glycine [extracellular] + 2 H+ [extracellular] <=> 2 Glycine [cytosol] + 2 H+ [cytosol]

30. Trans-Rxnbwi-115637.Ce.Maizeexp.Tyr_Tyr (rxn05301_c), EC 2.A.3.1.-
   L-Tyrosine [extracellular] + H+ [extracellular] <=> H+ [cytosol] + L-Tyrosine [cytosol]

31. L-asparate transport via proton symport (3 H) (rxn10155_c)
   L-Aspartate [extracellular] + 3 H+ [extracellular] <=> L-Aspartate [cytosol] + 3 H+ [cytosol]

32. Ferric Iron Updtake (Oxidizing), Plasma Membrane (rxn34424_c)
   O2 [extracellular] + 4 H+ [extracellular] + 4 Fe2+ [extracellular] <=> 2 H2O [cytosol] + 4 fe3 [cytosol]

33. Cotransport of L-alanine and H+ (rxn47859_c)
   2 L-Alanine [extracellular] + 2 H+ [extracellular] <=> 2 L-Alanine [cytosol] + 2 H+ [cytosol]

34. Cotransport of L-leucine and H+ (rxn46214_c)
   2 H+ [extracellular] + 2 L-Leucine [extracellular] <=> 2 H+ [cytosol] + 2 L-Leucine [cytosol]